One subsystem of . (ModelSEED/MicrobiomeNotebooks), a genome-scale metabolic model of Roseburia inulinivorans DSM 16841: 3 reactions and 3 genes.
The model file names no subsystems; reactions are grouped by the subsystem or pathway that their identifiers have in BiGG, VMH, KEGG or MetaCyc, so a group may be only a fragment of its pathway.

1. 4-phospho-D-erythronate:NAD+ 2-oxidoreductase, EC 1.1.1.290
   NAD + 4-Phosphoerythronate <=> NADH + H+ + 2-Oxo-3-hydroxy-4-phosphobutanoate  (cytosol)
   Genes: ANKNCD_19150

2. O-Phospho-4-hydroxy-L-threonine:2-oxoglutarate aminotransferase, EC 2.6.1.52
   2-Oxoglutarate + 4-(Phosphonooxy)-threonine <=> L-Glutamate + 2-Oxo-3-hydroxy-4-phosphobutanoate  (cytosol)
   Genes: ANKNCD_12985

3. O-Phospho-4-hydroxy-L-threonine phospho-lyase (adding water), EC 4.2.3.1
   H2O + 4-(Phosphonooxy)-threonine => Phosphate + 4-Hydroxy-L-threonine  (cytosol)
   Genes: ANKNCD_14695

Subsystem: Vitamin B6 metabolism